Thiamine metabolism in Saccharomyces cerevisiae S288C
Subsystem of The Consensus Genome-Scale Metabolic Model of Yeast (hongzhonglu/digital_cell_course), a genome-scale metabolic model of Saccharomyces cerevisiae S288C. It holds 12 reactions and 8 genes.

- ATP + thiamine -> AMP + H+ + TDP in the cytoplasm. thiamine diphosphokinase (EC 2.7.6.2), encoded by THI80. KEGG R00619; MetaNetX MNXR104886.
- ATP + TDP -> ADP + thiamine(1+) triphosphate(4-) in the cytoplasm. thiamine-diphosphate kinase (EC 2.7.6.2), encoded by THI80. KEGG R00616; MetaNetX MNXR104888.
- 5'-phosphoribosyl-5-aminoimidazole -> 4-amino-5-hydroxymethyl-2-methylpyrimidine + glycolaldehyde + H+ + phosphate in the cytoplasm. 4-amino-5-hydroxymethyl-2-methylpyrimidine synthetase, encoded by THI5. MetaNetX MNXR95632. model.S(601,2491) curated (PR #222)
- 4-amino-5-hydroxymethyl-2-methylpyrimidine + ATP -> 4-amino-2-methyl-5-phosphomethylpyrimidine + ADP + H+ in the cytoplasm. hydroxymethylpyrimidine kinase (ATP) (EC 2.7.1.49, 2.7.4.7), encoded by THI20 or THI21 or THI22. KEGG R03471; MetaNetX MNXR100664.
- 4-amino-2-methyl-5-phosphomethylpyrimidine + ATP -> 4-amino-2-methyl-5-diphosphomethylpyrimidine + ADP in the cytoplasm. phosphomethylpyrimidine kinase (EC 2.7.1.49, 2.7.4.7), encoded by THI20 or THI21 or THI22. PMID 10383756. KEGG R04509; MetaNetX MNXR103045.
- 4-amino-2-methyl-5-diphosphomethylpyrimidine + 4-methyl-5-(2-phosphonooxyethyl)thiazole + H+ -> diphosphate + TMP in the cytoplasm. thiamine-phosphate diphosphorylase (EC 2.5.1.3, 2.7.1.50), encoded by THI6. KEGG R03223; MetaNetX MNXR104908.
- ATP + TMP -> ADP + TDP in the cytoplasm. thiamine-phosphate kinase, no gene assigned. KEGG R00617; MetaNetX MNXR104907.
- H2O + thiamine -> 4-amino-5-hydroxymethyl-2-methylpyrimidine + 5-(2-hydroxyethyl)-4-methylthiazole + H+ in the cytoplasm. thiaminase, no gene assigned. KEGG R02133; MetaNetX MNXR104901.
- H+ + L-cysteine + L-glycine + O-acetyl-L-homoserine + ribose-5-phosphate -> 4-methyl-5-(2-phosphonooxyethyl)thiazole + acetate + ammonium + CO2 + gamma-aminobutyrate + 3 H2O + pyruvate in the cytoplasm. thiazole phosphate synthesis (ribose 5-phosphate), no gene assigned. MetaNetX MNXR104860.
- D-xylulose 5-phosphate + H+ + L-cysteine + L-glycine + O-acetyl-L-homoserine -> 4-methyl-5-(2-phosphonooxyethyl)thiazole + acetate + ammonium + CO2 + gamma-aminobutyrate + 3 H2O + pyruvate in the cytoplasm. thiazole phosphate synthesis (xylulose 5-phosphate), no gene assigned. MetaNetX MNXR104859.
- (sulfur carrier)-H + L-cysteine <-> L-alanine + (sulfur carrier)-SH in the mitochondrion. L-cysteine:sulfur-acceptor sulfurtransferase (EC 2.8.1.7), encoded by NFS1. KEGG R11528; MetaNetX MNXR114822. added after new annotation (PR #142)
- L-glycine + NAD + Sulfur donor <-> 3 H2O + nicotinamide + ADP-5-ethyl-4-methylthiazole-2-carboxylate in the cytoplasm. Thiamine thiazole synthase (Thiazole biosynthetic enzyme), encoded by THI4. KEGG R10685; MetaNetX MNXR139808. added after new annotation (PR #142) | MetaNetX ID curated (PR #220)

Genes: THI20, THI21, THI22, THI80, THI6, THI5, NFS1, THI4